Pathway: Metabolic pathways - Penicillium digitatum (part 6 of 10)
KEGG pathway pdp01100
Organism: Penicillium digitatum (Eukaryotes > Fungi > Ascomycetes > Eurotiomycetes)
Genes are placed on KEGG's reference pathway by orthology. The organism may not use every step.

Further reactions:
* Glutaryl-CoA <=> Crotonoyl-CoA. Glutaryl-CoA + Electron-transferring flavoprotein <=> Crotonoyl-CoA + Reduced electron-transferring flavoprotein + CO2 (R02488, EC 1.3.8.6). Catalysed by glutaryl-CoA dehydrogenase: PDIP_00950.
* Malonyl-[acp] methyl ester <=> 3-Ketoglutaryl-[acp] methyl ester. Malonyl-[acp] methyl ester + Malonyl-[acyl-carrier protein] <=> 3-Ketoglutaryl-[acp] methyl ester + CO2 + Acyl-carrier protein (R10115, EC 2.3.1.179). Catalysed by 3-oxoacyl-[acyl-carrier-protein] synthase II: PDIP_86750.
* 3-Ketoglutaryl-[acp] methyl ester <=> 3-Hydroxyglutaryl-[acp] methyl ester. 3-Ketoglutaryl-[acp] methyl ester + NADPH + H+ <=> 3-Hydroxyglutaryl-[acp] methyl ester + NADP+ (R10116, EC 1.1.1.100). Catalysed by 3-oxoacyl-[acyl-carrier protein] reductase: PDIP_49320, PDIP_49860, PDIP_66720.
* Glutaryl-[acp] methyl ester <=> 3-Ketopimeloyl-[acp] methyl ester. Glutaryl-[acp] methyl ester + Malonyl-[acyl-carrier protein] <=> 3-Ketopimeloyl-[acp] methyl ester + CO2 + Acyl-carrier protein (R10119, EC 2.3.1.179). Catalysed by 3-oxoacyl-[acyl-carrier-protein] synthase II: PDIP_86750.
* 3-Ketopimeloyl-[acp] methyl ester <=> 3-Hydroxypimeloyl-[acp] methyl ester. 3-Ketopimeloyl-[acp] methyl ester + NADPH + H+ <=> 3-Hydroxypimeloyl-[acp] methyl ester + NADP+ (R10120, EC 1.1.1.100). Catalysed by 3-oxoacyl-[acyl-carrier protein] reductase: PDIP_49320, PDIP_49860, PDIP_66720.
* 4-Hydroxy-3-polyprenylbenzoate <=> 2-Polyprenylphenol. 2-Polyprenylphenol + CO2 <=> 4-Hydroxy-3-polyprenylbenzoate (R04985, EC 4.1.1.98). Catalysed by flavin prenyltransferase: PDIP_44210.
* D-Glucuronate <=> L-Gulonate. L-Gulonate + NADP+ <=> D-Glucuronate + NADPH + H+ (R01481, EC 1.1.1.2). Catalysed by alcohol dehydrogenase (NADP+): PDIP_08420, PDIP_40290, PDIP_42540, PDIP_56090, PDIP_74960.
* L-Xylulose <=> Xylitol. Xylitol + NADP+ <=> L-Xylulose + NADPH + H+ (R01904, EC 1.1.1.10). Catalysed by L-xylulose reductase: PDIP_06330; L-xylulose reductase: PDIP_50980.
* Xylitol <=> D-Xylulose. Xylitol + NAD+ <=> D-Xylulose + NADH + H+ (R01896, EC 1.1.1.14, 1.1.1.9). Catalysed by L-iditol 2-dehydrogenase: PDIP_66710; D-xylulose reductase: PDIP_56650.
* D-Xylulose <=> D-Xylulose 5-phosphate. ATP + D-Xylulose <=> ADP + D-Xylulose 5-phosphate (R01639, EC 2.7.1.17). Catalysed by xylulokinase: PDIP_54860.
* (GlcA)2 (GlcN)1 (GlcNAc)1 (S)3 <=> (GlcA)2 (GlcN)1 (GlcNAc)1 (S)2. G13036 + H2O <=> G13037 + Sulfate (R07814, EC 3.10.1.1). Catalysed by N-sulfoglucosamine sulfohydrolase: PDIP_19570.
* 5-Carboxy-2-pentenoyl-CoA <=> (3S)-3-Hydroxyadipyl-CoA. 5-Carboxy-2-pentenoyl-CoA + H2O <=> (3S)-3-Hydroxyadipyl-CoA (R06942, EC 4.2.1.17). Catalysed by enoyl-CoA hydratase: PDIP_63720.
* (3S)-3-Hydroxyadipyl-CoA <=> 3-Oxoadipyl-CoA. (3S)-3-Hydroxyadipyl-CoA + NAD+ <=> 3-Oxoadipyl-CoA + NADH + H+ (R06941, EC 1.1.1.157). Catalysed by 3-hydroxybutyryl-CoA dehydrogenase: PDIP_15870.
* Oxaloacetate + Propanoyl-CoA <=> 2-Methylcitrate. 2-Methylcitrate + CoA <=> Propanoyl-CoA + Oxaloacetate + H2O (R00931, EC 2.3.3.5). Catalysed by 2-methylcitrate synthase: PDIP_16870.
* 2-Methylcitrate <=> (Z)-But-2-ene-1,2,3-tricarboxylate. 2-Methylcitrate <=> (Z)-But-2-ene-1,2,3-tricarboxylate + H2O (R04424, EC 4.2.1.79). Catalysed by 2-methylcitrate dehydratase: PDIP_17020, PDIP_79090.
* (2S,3R)-3-Hydroxybutane-1,2,3-tricarboxylate <=> Succinate. (2S,3R)-3-Hydroxybutane-1,2,3-tricarboxylate <=> Pyruvate + Succinate (R00409, EC 4.1.3.30). Catalysed by isocitrate/methylisocitrate lyase: PDIP_43910, PDIP_62360; methylisocitrate lyase: PDIP_83050.
* D-Fructose 6-phosphate <=> D-Mannose 6-phosphate. D-Mannose 6-phosphate <=> D-Fructose 6-phosphate (R00772, EC 5.3.1.8). Catalysed by mannose-6-phosphate isomerase: PDIP_27670, PDIP_88270.
* Oxaloacetate <=> L-Aspartate. L-Aspartate + 2-Oxoglutarate <=> Oxaloacetate + L-Glutamate (R00355, EC 2.6.1.1). Catalysed by aspartate aminotransferase, cytoplasmic: PDIP_40710, PDIP_61860, PDIP_65080; aspartate aminotransferase, mitochondrial: PDIP_24850.
* Pyruvate <=> L-Alanine. L-Alanine + 2-Oxoglutarate <=> Pyruvate + L-Glutamate (R00258, EC 2.6.1.2). Catalysed by alanine transaminase: PDIP_36630.
* Glycine <=> 5-Aminolevulinate. Succinyl-CoA + Glycine <=> 5-Aminolevulinate + CoA + CO2 (R00830, EC 2.3.1.37). Catalysed by 5-aminolevulinate synthase: PDIP_54060.
* N-Acetyl-L-citrulline <=> L-Citrulline. N-Acetyl-L-citrulline + H2O <=> Acetate + L-Citrulline (R09107, EC 3.5.1.16). Catalysed by acetylornithine deacetylase: PDIP_68620.
* Acetate <=> Acetyl phosphate. ATP + Acetate <=> ADP + Acetyl phosphate (R00315, EC 2.7.2.1). Catalysed by acetate kinase: PDIP_74850.
* Acetate <=> Acetyl-CoA. ATP + Acetate + CoA <=> AMP + Diphosphate + Acetyl-CoA (R00235, EC 6.2.1.1). Catalysed by acetyl-CoA synthetase: PDIP_33410.
* L-Gulonate <=> L-Gulono-1,4-lactone. L-Gulono-1,4-lactone + H2O <=> L-Gulonate (R02933, EC 3.1.1.17). Catalysed by gluconolactonase: PDIP_15110, PDIP_67450.
* 2-Aminomuconate semialdehyde <=> 2-Aminomuconate. 2-Aminomuconate semialdehyde + NAD+ + H2O <=> 2-Aminomuconate + H+ + NADH (R03889, EC 1.2.1.32). Catalysed by aminomuconate-semialdehyde dehydrogenase: PDIP_40050.
* 2-Oxo-3-hydroxy-4-phosphobutanoate <=> O-Phospho-4-hydroxy-L-threonine. O-Phospho-4-hydroxy-L-threonine + 2-Oxoglutarate <=> 2-Oxo-3-hydroxy-4-phosphobutanoate + L-Glutamate (R05085, EC 2.6.1.52). Catalysed by phosphoserine aminotransferase: PDIP_18580.
* Pyridoxine phosphate <=> Pyridoxal phosphate. Pyridoxine phosphate + Oxygen <=> Hydrogen peroxide + Pyridoxal phosphate (R00278, EC 1.4.3.5). Catalysed by pyridoxamine 5'-phosphate oxidase: PDIP_57540.
* D-Galactonate <=> 2-Dehydro-3-deoxy-D-galactonate. D-Galactonate <=> 2-Dehydro-3-deoxy-D-galactonate + H2O (R03033, EC 4.2.1.6). Catalysed by galactonate dehydratase: PDIP_78080.
* L-Tryptophan <=> Tryptamine. L-Tryptophan <=> Tryptamine + CO2 (R00685, EC 4.1.1.105, 4.1.1.28). Catalysed by aromatic-L-amino-acid/L-tryptophan decarboxylase: PDIP_67610.
* 2-trans,6-trans-Farnesal <=> Farnesoic acid. 2-trans,6-trans-Farnesal + NAD+ + H2O <=> Farnesoic acid + NADH + H+ (R08146, EC 1.2.1.3). Catalysed by aldehyde dehydrogenase (NAD+): PDIP_11200, PDIP_13880, PDIP_65170, PDIP_73110, PDIP_73240, PDIP_74740, PDIP_83080.
* L-Threonine <=> 2-Oxobutanoate. L-Threonine <=> 2-Oxobutanoate + Ammonia (R00996, EC 4.3.1.19). Catalysed by threonine dehydratase: PDIP_24400, PDIP_87940; L-serine/L-threonine ammonia-lyase: PDIP_16260.
* (Gal)1 (GlcNAc)2 (S)1 <=> (Gal)1 (GlcNAc)1 (S)1. G13074 + H2O <=> G01391 + N-Acetyl-D-glucosamine (R07809, EC 3.2.1.52). Catalysed by hexosaminidase: PDIP_02680, PDIP_83030.
* (Gal)1 (GlcNAc)2 (S)2 <=> (Gal)1 (GlcNAc)1 (S)1. G13073 + H2O <=> G01391 + N-Acetyl-D-glucosamine 6-sulfate (R07810, EC 3.2.1.52). Catalysed by hexosaminidase: PDIP_02680, PDIP_83030.
* L-Cystathionine <=> L-Cysteine. L-Cystathionine + H2O <=> L-Cysteine + Ammonia + 2-Oxobutanoate (R01001, EC 4.4.1.1). Catalysed by cystathionine gamma-lyase: PDIP_61080.
* L-Tyrosine <=> Tyramine. L-Tyrosine <=> Tyramine + CO2 (R00736, EC 4.1.1.28). Catalysed by aromatic-L-amino-acid/L-tryptophan decarboxylase: PDIP_67610.
* Ammonia <=> L-Glutamine. ATP + L-Glutamate + Ammonia <=> ADP + Orthophosphate + L-Glutamine (R00253, EC 6.3.1.2). Catalysed by glutamine synthetase: PDIP_16830, PDIP_44460.
* (2R)-3-Sulfolactate <=> 3-Sulfopyruvate. (2R)-3-Sulfolactate + NAD+ <=> 3-Sulfopyruvate + NADH + H+ (R07136, EC 1.1.1.37). Catalysed by malate dehydrogenase: PDIP_18970, PDIP_47510.
* L-Aspartate <=> beta-Alanine. L-Aspartate <=> beta-Alanine + CO2 (R00489, EC 4.1.1.15). Catalysed by glutamate decarboxylase: PDIP_29950, PDIP_42340, PDIP_45990.
* O-Phospho-L-homoserine <=> L-Threonine. O-Phospho-L-homoserine + H2O <=> L-Threonine + Orthophosphate (R01466, EC 4.2.3.1). Catalysed by threonine synthase: PDIP_08410.
* (GlcNAc)2 (Man)5 (Asn)1 => (GlcNAc)2 (Man)9 (Asn)1. GDP-D-mannose + G10694 <=> GDP + G01813 (R08599, EC 2.4.1.232). Catalysed by alpha 1,6-mannosyltransferase: PDIP_51700, PDIP_63540.
* 8-Amino-7-(carboxyamino)nonanoate <=> Dethiobiotin. 8-Amino-7-(carboxyamino)nonanoate + ATP <=> Dethiobiotin + ADP + Orthophosphate (R12934, EC 6.3.3.3). Catalysed by bifunctional dethiobiotin synthetase / spermidine---8-amino-7-oxononanoate transaminase: PDIP_16970.
* N-Acetyl-alpha-D-galactosamine 1-phosphate <=> UDP-N-acetyl-D-galactosamine. UTP + N-Acetyl-alpha-D-galactosamine 1-phosphate <=> Diphosphate + UDP-N-acetyl-D-galactosamine (R10183, EC 2.7.7.83). Catalysed by UDP-N-acetylglucosamine/UDP-N-acetylgalactosamine diphosphorylase: PDIP_56350.
* Testosterone <=> Dihydrotestosterone. Dihydrotestosterone + NADP+ <=> Testosterone + NADPH + H+ (R02497, EC 1.3.1.22). Catalysed by 3-oxo-5-alpha-steroid 4-dehydrogenase 3 / polyprenol reductase: PDIP_73410.
* 1D-myo-Inositol 3-phosphate <=> myo-Inositol. 1D-myo-Inositol 3-phosphate + H2O <=> myo-Inositol + Orthophosphate (R01187, EC 3.1.3.25). Catalysed by myo-inositol-1(or 4)-monophosphatase: PDIP_30860, PDIP_67970.
* Glycerone <=> Glycerone phosphate. ATP + Glycerone <=> ADP + Glycerone phosphate (R01011, EC 2.7.1.29). Catalysed by triose/dihydroxyacetone kinase / FAD-AMP lyase (cyclizing): PDIP_58490.
* 5-Hydroxy-L-tryptophan <=> Serotonin. 5-Hydroxy-L-tryptophan <=> Serotonin + CO2 (R02701, EC 4.1.1.28). Catalysed by aromatic-L-amino-acid/L-tryptophan decarboxylase: PDIP_67610.
* (S)-Malate <=> Pyruvate + CO2. (S)-Malate + NADP+ <=> Pyruvate + CO2 + NADPH + H+ (R00216, EC 1.1.1.40). Catalysed by malate dehydrogenase (oxaloacetate-decarboxylating)(NADP+): PDIP_85150.
* D-erythro-3-Methylmalate <=> 2-Oxobutanoate. 2-Oxobutanoate + CO2 + NADH + H+ <=> D-erythro-3-Methylmalate + NAD+ (R00994, EC 1.1.1.85). Catalysed by 3-isopropylmalate dehydrogenase: PDIP_65900.
* [Lipoyl-carrier protein E2]-N6-octanoyl-L-lysine <=> Enzyme N6-(dihydrolipoyl)lysine. [Lipoyl-carrier protein E2]-N6-octanoyl-L-lysine + [Fe-S] cluster scaffold protein carrying a [4Fe-4S]2+ cluster + 2 S-Adenosyl-L-methionine + 2 Reduced [2Fe-2S] ferredoxin + 8 H+ <=> Enzyme N6-(dihydrolipoyl)lysine + [Fe-S] cluster scaffold protein + 2 Hydrogen sulfide + 4 Fe2+ + 2 L-Methionine + 2 5'-Deoxyadenosine + 2 Oxidized [2Fe-2S] ferredoxin (R12423, EC 2.8.1.8). Catalysed by lipoyl synthase: PDIP_09060.
* 2,5-Dioxopentanoate <=> 2-Oxoglutarate. 2,5-Dioxopentanoate + NADP+ + H2O <=> 2-Oxoglutarate + NADPH + H+ (R00264, EC 1.2.1.3). Catalysed by aldehyde dehydrogenase (NAD+): PDIP_11200, PDIP_13880, PDIP_65170, PDIP_73110, PDIP_73240, PDIP_74740, PDIP_83080.
* 5-(2-Hydroxyethyl)-4-methylthiazole <=> 4-Methyl-5-(2-phosphooxyethyl)thiazole. ATP + 5-(2-Hydroxyethyl)-4-methylthiazole <=> ADP + 4-Methyl-5-(2-phosphooxyethyl)thiazole (R04448, EC 2.7.1.50). Catalysed by thiamine-phosphate diphosphorylase / hydroxyethylthiazole kinase: PDIP_84220.
* 4-Amino-5-hydroxymethyl-2-methylpyrimidine <=> 4-Amino-2-methyl-5-(phosphooxymethyl)pyrimidine. ATP + 4-Amino-5-hydroxymethyl-2-methylpyrimidine <=> ADP + 4-Amino-2-methyl-5-(phosphooxymethyl)pyrimidine (R03471, EC 2.7.1.49). Catalysed by hydroxymethylpyrimidine/phosphomethylpyrimidine kinase / thiaminase: PDIP_63900.
* 4-Amino-5-hydroxymethyl-2-methylpyrimidine diphosphate + 4-Methyl-5-(2-phosphooxyethyl)thiazole <=> Thiamin monophosphate. 4-Amino-5-hydroxymethyl-2-methylpyrimidine diphosphate + 4-Methyl-5-(2-phosphooxyethyl)thiazole <=> Diphosphate + Thiamin monophosphate (R03223, EC 2.5.1.3). Catalysed by thiamine-phosphate diphosphorylase / hydroxyethylthiazole kinase: PDIP_84220.
* 4'-Apo-beta,psi-caroten-4'-al <=> Neurosporaxanthin. 4'-Apo-beta,psi-caroten-4'-al + NAD+ + H2O <=> Neurosporaxanthin + NADH + H+ (R09783, EC 1.2.1.82). Catalysed by beta-apo-4'-carotenal oxygenase: PDIP_43940.
* Prephenate <=> 3-(4-Hydroxyphenyl)pyruvate. Prephenate + NADP+ <=> 3-(4-Hydroxyphenyl)pyruvate + CO2 + NADPH + H+ (R01730, EC 1.3.1.13). Catalysed by prephenate dehydrogenase (NADP+): PDIP_64170.
* 1D-myo-Inositol 1,3,4,6-tetrakisphosphate <=> 1D-myo-Inositol 1,3,4,5,6-pentakisphosphate. ATP + 1D-myo-Inositol 1,3,4,6-tetrakisphosphate <=> ADP + 1D-myo-Inositol 1,3,4,5,6-pentakisphosphate (R03478, EC 2.7.1.140). Catalysed by inositol-polyphosphate multikinase: PDIP_60410.
* 1D-myo-Inositol 1,3,4,5,6-pentakisphosphate <=> Phytic acid. Phytic acid + ADP <=> 1D-myo-Inositol 1,3,4,5,6-pentakisphosphate + ATP (R05202, EC 2.7.1.158). Catalysed by inositol-pentakisphosphate 2-kinase: PDIP_25530.
* Malonyl-CoA <=> 6-Methylsalicylate. Acetyl-CoA + 3 Malonyl-CoA + NADPH + H+ <=> 6-Methylsalicylate + 4 CoA + 3 CO2 + NADP+ + H2O (R07253, EC 2.3.1.165). Catalysed by 6-methylsalicylic acid synthase: PDIP_42600.
* L-Arogenate <=> L-Phenylalanine. L-Arogenate <=> L-Phenylalanine + H2O + CO2 (R00691, EC 4.2.1.51). Catalysed by prephenate dehydratase: PDIP_22350.
* L-Glutamate 5-semialdehyde <=> L-Glutamate. L-Glutamate 5-semialdehyde + NADP+ + H2O <=> L-Glutamate + NADPH + H+ (R13148, EC 1.2.1.88). Catalysed by 1-pyrroline-5-carboxylate dehydrogenase: PDIP_36210, PDIP_70160.
* myo-Inositol <=> D-Glucuronate. myo-Inositol + Oxygen <=> D-Glucuronate + H2O (R01184, EC 1.13.99.1). Catalysed by inositol oxygenase: PDIP_64430.
* O-Acetyl-L-serine + Hydrogen sulfide <=> L-Cysteine. O-Acetyl-L-serine + Hydrogen sulfide <=> L-Cysteine + Acetate (R00897, EC 2.5.1.47). Catalysed by cysteine synthase: PDIP_03920, PDIP_48090; O-acetylhomoserine/O-acetylserine sulfhydrylase: PDIP_34750.
* N-Acylsphingosine <=> Glucosylceramide. UDP-glucose + N-Acylsphingosine <=> UDP + Glucosylceramide (R01497, EC 2.4.1.80). Catalysed by ceramide glucosyltransferase: PDIP_53290.
* Betaine aldehyde <=> Betaine. Betaine aldehyde + NAD+ + H2O <=> Betaine + NADH + 2 H+ (R02565, EC 1.2.1.8). Catalysed by betaine-aldehyde dehydrogenase: PDIP_88880.
* Betaine aldehyde <=> Betaine. Betaine aldehyde + NADP+ + H2O <=> Betaine + NADPH + 2 H+ (R02566, EC 1.2.1.8). Catalysed by betaine-aldehyde dehydrogenase: PDIP_88880.
* UDP-alpha-D-galactose <=> UDP-alpha-D-galactofuranose (R00505, EC 5.4.99.9). Catalysed by UDP-galactopyranose mutase: PDIP_74570.
* Hexadecanoic acid <=> Palmitoyl-CoA. ATP + Hexadecanoic acid + CoA <=> AMP + Palmitoyl-CoA + Diphosphate (R01280, EC 6.2.1.3). Catalysed by long-chain-fatty-acid---CoA ligase: PDIP_24640, PDIP_64750.
* Ubiquinone + NADH + H+ => Ubiquinol + NAD+. Ubiquinone + NADH + H+ + 4 H+ <=> Ubiquinol + NAD+ + 4 H+ (R11945, EC 7.1.1.2). Catalysed by NADH dehydrogenase (ubiquinone) Fe-S protein 1: PDIP_26220; NADH dehydrogenase (ubiquinone) Fe-S protein 2: PDIP_78810; NADH dehydrogenase (ubiquinone) Fe-S protein 3: PDIP_36140; NADH dehydrogenase (ubiquinone) Fe-S protein 7: PDIP_19750, PDIP_22070; NADH dehydrogenase (ubiquinone) Fe-S protein 8: PDIP_72690; NADH dehydrogenase (ubiquinone) flavoprotein 1: PDIP_33370; NADH dehydrogenase (ubiquinone) flavoprotein 2: PDIP_19660.
* Ubiquinone + Succinate <=> Ubiquinol + Fumarate (R13223, EC 1.3.5.1). Catalysed by succinate dehydrogenase (ubiquinone) flavoprotein subunit: PDIP_06960; succinate dehydrogenase (ubiquinone) iron-sulfur subunit: PDIP_57750.
* D-Ribose 5-phosphate <=> 5-Phospho-alpha-D-ribose 1-diphosphate. ATP + D-Ribose 5-phosphate <=> AMP + 5-Phospho-alpha-D-ribose 1-diphosphate (R01049, EC 2.7.6.1). Catalysed by ribose-phosphate pyrophosphokinase: PDIP_23660, PDIP_47450.
* (Glc)3 (GlcNAc)2 (Man)9 (PP-Dol)1 + Protein asparagine <=> Dolichyl diphosphate + (Glc)3 (GlcNAc)2 (Man)9 (Asn)1. Protein asparagine + G00008 <=> Dolichyl diphosphate + G00009 (R05976, EC 2.4.99.18). Catalysed by dolichyl-diphosphooligosaccharide---protein glycosyltransferase subunit 4: PDIP_39690; dolichyl-diphosphooligosaccharide---protein glycosyltransferase: PDIP_61210; dolichyl-diphosphooligosaccharide---protein glycosyltransferase subunit 1 (ribophorin I): PDIP_87160; dolichyl-diphosphooligosaccharide---protein glycosyltransferase subunit 2 (ribophorin II): PDIP_73060; dolichyl-diphosphooligosaccharide---protein glycosyltransferase subunit DAD1/OST2: PDIP_21400; dolichyl-diphosphooligosaccharide---protein glycosyltransferase subunit 3/6: PDIP_56760; dolichyl-diphosphooligosaccharide---protein glycosyltransferase subunit DDOST/WBP1: PDIP_50200.
* ADP + Orthophosphate <=> ATP + H2O. ATP + H2O <=> ADP + Orthophosphate (R00086, EC 3.6.1.5). Catalysed by Golgi apyrase: PDIP_57120.
* D-Ribose 5-phosphate + D-Glyceraldehyde 3-phosphate + L-Glutamine <=> Pyridoxal phosphate. D-Ribose 5-phosphate + D-Glyceraldehyde 3-phosphate + L-Glutamine <=> Pyridoxal phosphate + L-Glutamate + 3 H2O + Orthophosphate (R10089, EC 4.3.3.6). Catalysed by pyridoxal 5'-phosphate synthase pdxS subunit: PDIP_52220; pyridoxal 5'-phosphate synthase pdxT subunit: PDIP_84630.
* 2-Oxoadipate <=> Glutaryl-CoA. 2-Oxoadipate + CoA + NAD+ <=> Glutaryl-CoA + CO2 + NADH + H+ (R01933, EC 1.2.1.-). Catalysed by dihydrolipoyl dehydrogenase: PDIP_08010; 2-oxoglutarate dehydrogenase E2 component (dihydrolipoamide succinyltransferase): PDIP_01580.
* 3-Dehydroshikimate <=> 3,4-Dihydroxybenzoate. 3-Dehydroshikimate <=> 3,4-Dihydroxybenzoate + H2O (R01627, EC 4.2.1.118). Catalysed by 3-dehydroshikimate dehydratase: PDIP_30910, PDIP_78140.
* Malonyl-[acyl-carrier protein] + Hexadecanoyl-[acp] <=> 3-Oxostearoyl-[acp]. Hexadecanoyl-[acp] + Malonyl-[acyl-carrier protein] <=> 3-Oxostearoyl-[acp] + Acyl-carrier protein + CO2 (R07762, EC 2.3.1.179, 2.3.1.199). Catalysed by 3-oxoacyl-[acyl-carrier-protein] synthase II: PDIP_86750; fatty acid elongase 3: PDIP_51140.
* 3-Oxostearoyl-[acp] <=> (3R)-3-Hydroxyoctadecanoyl-[acyl-carrier protein]. 3-Oxostearoyl-[acp] + NADPH + H+ <=> (3R)-3-Hydroxyoctadecanoyl-[acyl-carrier protein] + NADP+ (R07763, EC 1.1.1.100). Catalysed by 3-oxoacyl-[acyl-carrier protein] reductase: PDIP_49320, PDIP_49860, PDIP_66720.
* Octanoic acid <=> [Lipoyl-carrier protein E2]-N6-octanoyl-L-lysine. ATP + Octanoic acid + Lipoyl-carrier protein E2 <=> [Lipoyl-carrier protein E2]-N6-octanoyl-L-lysine + AMP + Diphosphate (R12429, EC 6.3.1.20). Catalysed by lipoate---protein ligase: PDIP_68830.
* Hexadecanoic acid <=> Palmitoyl-CoA. Palmitoyl-CoA + H2O <=> CoA + Hexadecanoic acid (R01274, EC 3.1.2.22). Catalysed by palmitoyl-protein thioesterase: PDIP_24260.
* Palmitoyl-CoA + Retinol <=> CoA + Retinyl palmitate (R02367, EC 2.3.1.76). Catalysed by diacylglycerol O-acyltransferase 1: PDIP_85010.
* Retinol <=> Retinal. Retinol + NAD+ <=> Retinal + NADH + H+ (R02124, EC 1.1.1.1). Catalysed by S-(hydroxymethyl)glutathione dehydrogenase / alcohol dehydrogenase: PDIP_83260; alcohol dehydrogenase, propanol-preferring: PDIP_11190, PDIP_48210, PDIP_52740, PDIP_54040, PDIP_58230, PDIP_63660, PDIP_69940.
* Links Retinol and Retinyl ester. Acyl-CoA + Retinol <=> CoA + Retinyl ester (R02366, EC 2.3.1.76). Catalysed by diacylglycerol O-acyltransferase 1: PDIP_85010.
* 11-cis-Retinol <=> 11-cis-Retinyl palmitate. Palmitoyl-CoA + 11-cis-Retinol <=> CoA + 11-cis-Retinyl palmitate (R08381, EC 2.3.1.76). Catalysed by diacylglycerol O-acyltransferase 1: PDIP_85010.
* CoA <=> Acyl-carrier protein. CoA + Apo-[acyl-carrier protein] <=> Adenosine 3',5'-bisphosphate + Acyl-carrier protein (R01625, EC 2.7.8.7, 2.7.8.-). Catalysed by holo-[acyl-carrier protein] synthase: PDIP_15180; 4'-phosphopantetheinyl transferase: PDIP_84620.
* Hexadecanoyl-[acp] <=> Palmitoyl-CoA. Hexadecanoyl-[acp] + CoA <=> Palmitoyl-CoA + Acyl-carrier protein (R10700, EC 2.3.1.86). Catalysed by fatty acid synthase subunit beta, fungi type: PDIP_67930, PDIP_87680.
* Malonyl-CoA <=> Very-long-chain 3-oxoacyl-CoA. Very-long-chain acyl-CoA + Malonyl-CoA <=> Very-long-chain 3-oxoacyl-CoA + CO2 + CoA (R10825, EC 2.3.1.199). Catalysed by fatty acid elongase 3: PDIP_51140.
* Acetoacetyl-CoA <=> Acetoacetate. ATP + Acetoacetate + CoA <=> AMP + Diphosphate + Acetoacetyl-CoA (R01357, EC 6.2.1.16). Catalysed by acetoacetyl-CoA synthetase: PDIP_28610, PDIP_46000.
* Acetoacetyl-CoA <=> (S)-3-Hydroxybutanoyl-CoA. (S)-3-Hydroxybutanoyl-CoA + NADP+ <=> Acetoacetyl-CoA + NADPH + H+ (R01976, EC 1.1.1.157). Catalysed by 3-hydroxybutyryl-CoA dehydrogenase: PDIP_15870.
* Episterol <=> 5,7,24(28)-Ergostatrienol. Episterol + 2 Ferrocytochrome b5 + Oxygen + 2 H+ <=> 5,7,24(28)-Ergostatrienol + 2 Ferricytochrome b5 + 2 H2O (R07505). Catalysed by Delta7-sterol 5-desaturase: PDIP_18830, PDIP_52770.
* Carnosine <=> beta-Alanyl-N(pi)-methyl-L-histidine. S-Adenosyl-L-methionine + Carnosine <=> S-Adenosyl-L-homocysteine + beta-Alanyl-N(pi)-methyl-L-histidine (R02144, EC 2.1.1.22). Catalysed by carnosine N-methyltransferase: PDIP_05670.
* 3-Oxopropanoate <=> beta-Alanine. beta-Alanine + 2-Oxoglutarate <=> 3-Oxopropanoate + L-Glutamate (R00908, EC 2.6.1.19). Catalysed by 4-aminobutyrate aminotransferase / (S)-3-amino-2-methylpropionate transaminase: PDIP_50470.
* Propanoyl-CoA <=> 2-Methylacetoacetyl-CoA. Propanoyl-CoA + Acetyl-CoA <=> CoA + 2-Methylacetoacetyl-CoA (R00927, EC 2.3.1.16). Catalysed by acetyl-CoA acyltransferase 1: PDIP_10850, PDIP_26950, PDIP_33280, PDIP_82640.
* Propanoyl-CoA <=> Enzyme N6-(S-propyldihydrolipoyl)lysine. Propanoyl-CoA + Enzyme N6-(dihydrolipoyl)lysine <=> CoA + Enzyme N6-(S-propyldihydrolipoyl)lysine (R10998, EC 2.3.1.168). Catalysed by 2-oxoisovalerate dehydrogenase E2 component (dihydrolipoyl transacylase): PDIP_86090.
* L-Glutamate <=> L-Glutamine. L-Glutamine + H2O <=> L-Glutamate + Ammonia (R00256, EC 6.3.5.5). Catalysed by carbamoyl-phosphate synthase large subunit: PDIP_64590; carbamoyl-phosphate synthase small subunit: PDIP_50560; carbamoyl-phosphate synthase / aspartate carbamoyltransferase: PDIP_39750.
* 2-Oxoglutaramate <=> 2-Oxoglutarate. 2-Oxoglutaramate + H2O <=> 2-Oxoglutarate + Ammonia (R00269, EC 3.5.1.3). Catalysed by omega-amidase: PDIP_45600.
* 2-Oxoglutarate <=> L-Glutamate. 2 L-Glutamate + NAD+ <=> L-Glutamine + 2-Oxoglutarate + NADH + H+ (R00093, EC 1.4.1.14). Catalysed by glutamate synthase (NADH): PDIP_26070.
* L-Glutamate <=> (S)-1-Pyrroline-5-carboxylate. (S)-1-Pyrroline-5-carboxylate + NAD+ + 2 H2O <=> L-Glutamate + NADH + H+ (R00707, EC 1.2.1.88). Catalysed by 1-pyrroline-5-carboxylate dehydrogenase: PDIP_36210, PDIP_70160.
* 2-Oxoglutarate <=> L-Glutamate. L-Glutamate + NAD+ + H2O <=> 2-Oxoglutarate + Ammonia + NADH + H+ (R00243, EC 1.4.1.2). Catalysed by glutamate dehydrogenase: PDIP_32270.
* Glycine + 2-Oxoglutarate <=> Glyoxylate + L-Glutamate. Glycine + H2O + Oxygen <=> Glyoxylate + Ammonia + Hydrogen peroxide (R00366, EC 1.4.3.3). Catalysed by D-amino-acid oxidase: PDIP_60930, PDIP_81590.
* Glyoxylate <=> (4R)-4-Hydroxy-2-oxoglutarate. (4R)-4-Hydroxy-2-oxoglutarate <=> Pyruvate + Glyoxylate (R00471, EC 4.1.3.16). Catalysed by 4-hydroxy-2-oxoglutarate aldolase: PDIP_02670, PDIP_46650.
* (4R)-4-Hydroxy-2-oxoglutarate <=> L-erythro-4-Hydroxyglutamate. L-erythro-4-Hydroxyglutamate + 2-Oxoglutarate <=> (4R)-4-Hydroxy-2-oxoglutarate + L-Glutamate (R05052, EC 2.6.1.1). Catalysed by aspartate aminotransferase, cytoplasmic: PDIP_40710, PDIP_61860, PDIP_65080; aspartate aminotransferase, mitochondrial: PDIP_24850.
* L-erythro-4-Hydroxyglutamate <=> L-1-Pyrroline-3-hydroxy-5-carboxylate. L-1-Pyrroline-3-hydroxy-5-carboxylate + NAD+ + 2 H2O <=> L-erythro-4-Hydroxyglutamate + NADH + H+ (R04444, EC 1.2.1.88). Catalysed by 1-pyrroline-5-carboxylate dehydrogenase: PDIP_36210, PDIP_70160.
* L-erythro-4-Hydroxyglutamate <=> L-1-Pyrroline-3-hydroxy-5-carboxylate. L-1-Pyrroline-3-hydroxy-5-carboxylate + NADP+ + 2 H2O <=> L-erythro-4-Hydroxyglutamate + NADPH + H+ (R04445, EC 1.2.1.88). Catalysed by 1-pyrroline-5-carboxylate dehydrogenase: PDIP_36210, PDIP_70160.
* L-erythro-4-Hydroxyglutamate <=> L-4-Hydroxyglutamate semialdehyde. L-erythro-4-Hydroxyglutamate + NADH + H+ <=> L-4-Hydroxyglutamate semialdehyde + NAD+ + H2O (R05051, EC 1.2.1.88). Catalysed by 1-pyrroline-5-carboxylate dehydrogenase: PDIP_36210, PDIP_70160.
* L-Serine + Glyoxylate <=> Glycine + Hydroxypyruvate. L-Serine + Pyruvate <=> Hydroxypyruvate + L-Alanine (R00585, EC 2.6.1.51). Catalysed by alanine-glyoxylate transaminase / serine-glyoxylate transaminase / serine-pyruvate transaminase: PDIP_40990.
* Pyridoxine <=> Pyridoxine phosphate. ATP + Pyridoxine <=> ADP + Pyridoxine phosphate (R01909, EC 2.7.1.35). Catalysed by pyridoxine kinase: PDIP_83730.
* Glycine <=> L-Threonine. L-Threonine <=> Glycine + Acetaldehyde (R00751, EC 4.1.2.48). Catalysed by threonine aldolase: PDIP_04350, PDIP_33770.
* alpha-Aminopropiononitrile <=> Alanine. alpha-Aminopropiononitrile + 2 H2O <=> Alanine + Ammonia (R03542, EC 3.5.5.1). Catalysed by nitrilase: PDIP_08190, PDIP_33090, PDIP_45970.
* gamma-Amino-gamma-cyanobutanoate <=> Glutamate. gamma-Amino-gamma-cyanobutanoate + 2 H2O <=> Glutamate + Ammonia (R01887, EC 3.5.5.1). Catalysed by nitrilase: PDIP_08190, PDIP_33090, PDIP_45970.
* Pyruvate <=> (S)-Lactate. (S)-Lactate + 2 Ferricytochrome c <=> Pyruvate + 2 Ferrocytochrome c + 2 H+ (R00196, EC 1.1.2.3). Catalysed by L-lactate dehydrogenase (cytochrome): PDIP_13110, PDIP_25920, PDIP_77350.
* (S)-Lactate <=> Acetate. (S)-Lactate + Oxygen <=> Acetate + CO2 + H2O (R00319, EC 1.13.12.4). Catalysed by lactate 2-monooxygenase: PDIP_26590.
* Acetate <=> Acetyl-CoA. Acetyl-CoA + H2O <=> CoA + Acetate (R00227, EC 3.1.2.1). Catalysed by acetyl-CoA hydrolase: PDIP_03640.
* Acetate <=> Acetyl adenylate. ATP + Acetate <=> Diphosphate + Acetyl adenylate (R00316, EC 6.2.1.1). Catalysed by acetyl-CoA synthetase: PDIP_33410.
* Acetyl adenylate <=> Acetyl-CoA. Acetyl adenylate + CoA <=> AMP + Acetyl-CoA (R00236, EC 6.2.1.1). Catalysed by acetyl-CoA synthetase: PDIP_33410.
* Acetaldehyde <=> Acetate. Acetaldehyde + NAD+ + H2O <=> Acetate + NADH + H+ (R00710, EC 1.2.1.3). Catalysed by aldehyde dehydrogenase (NAD+): PDIP_11200, PDIP_13880, PDIP_65170, PDIP_73110, PDIP_73240, PDIP_74740, PDIP_83080.
* Pyruvate <=> (R)-Lactate. (R)-Lactate + 2 Ferricytochrome c <=> Pyruvate + 2 Ferrocytochrome c + 2 H+ (R00197, EC 1.1.2.4). Catalysed by D-lactate dehydrogenase (cytochrome): PDIP_09330, PDIP_56660.
* Acetyl phosphate <=> Acetate. Acetyl phosphate + H2O <=> Acetate + Orthophosphate (R00317, EC 3.6.1.7). Catalysed by acylphosphatase: PDIP_37430.
* Pyruvate <=> Acetyl-CoA. Pyruvate + CoA + NAD+ <=> Acetyl-CoA + CO2 + NADH + H+ (R00209, EC 1.2.1.104). Catalysed by pyruvate dehydrogenase E1 component subunit alpha: PDIP_25710; pyruvate dehydrogenase E1 component subunit beta: PDIP_67880; dihydrolipoyl dehydrogenase: PDIP_08010; pyruvate dehydrogenase E2 component (dihydrolipoyllysine-residue acetyltransferase): PDIP_47480.
* Pyruvate <=> (R)-Lactate. (R)-Lactate + NAD+ <=> Pyruvate + NADH + H+ (R00704, EC 1.1.1.28). Catalysed by D-lactate dehydrogenase: PDIP_11850.
* Pyruvate <=> L-Cysteine. L-Cysteine + H2O <=> Hydrogen sulfide + Pyruvate + Ammonia (R00782, EC 4.4.1.1, 4.4.1.13). Catalysed by cystathionine gamma-lyase: PDIP_61080; cysteine-S-conjugate beta-lyase: PDIP_15280.
* L-Cystine <=> Thiocysteine. L-Cystine + H2O <=> Pyruvate + Ammonia + Thiocysteine (R02408, EC 4.4.1.1, 4.4.1.13). Catalysed by cystathionine gamma-lyase: PDIP_61080; cysteine-S-conjugate beta-lyase: PDIP_15280.
